Generated by homology with MetaCyc database (JunGeng/Microbiota-D3): Entner-Doudoroff pathway I
Organism: Bilophila wadsworthia ATCC 49260
5 reactions and 7 genes.

1. glyceraldehyde-3-phosphate dehydrogenase;NAD-dependent glyceraldehyde-3-phosphate dehydrogenase;NAD+-dependent glyceraldehyde-3-phosphate dehydrogenase;glyceraldehyde 3-phosphate dehydrogenase, EC 1.2.1.12
   D-glyceraldehyde 3-phosphate + NAD+ + phosphate <=> 3-phospho-D-glyceroyl-phosphate + NADH + H+  (system)
   Genes: WP_009733258.1 or WP_029435861.1

2. phosphoglycerate kinase;3-phosphoglycerate kinase, EC 2.7.2.3
   ATP + 3-phospho-D-glycerate <=> ADP + 3-phospho-D-glyceroyl-phosphate  (system)
   Genes: WP_005026260.1 or tpiA [WP_005029422.1]

3. 6-phosphogluconolactonase, EC 3.1.1.31
   6-phospho D-glucono-1,5-lactone + H2O => D-gluconate 6-phosphate + H+  (system)
   Genes: WP_029436629.1

4. enolase;phosphoglycerate enolase;phosphopyruvate hydratase, EC 4.2.1.11
   2-phospho-D-glycerate <=> phosphoenolpyruvate + H2O  (system)
   Genes: eno [WP_005025332.1]

5. pyruvate kinase, EC 2.7.1.40
   ADP + phosphoenolpyruvate + H+ => ATP + pyruvate  (system)
   Genes: WP_029436310.1

Genes: WP_009733258.1, WP_029435861.1, WP_029436629.1, eno, WP_005026260.1, tpiA, WP_029436310.1